output_orthofinder_from_HS (PaulineGHG/aucomana): pyruvate fermentation to isobutanol (engineered)
Organism: an organism or community that the file does not name
3 reactions and 8 genes.

- H+ + 2 pyruvate → (S)-2-acetolactate + CO2 in the cytosol. acetolactate synthase, encoded by (LF82_1102) or (LF82_1107) or (LF82_1110) or (LF82_1108) or (LF82_1106) or (LF82_1109).
- (S)-2-acetolactate + NADPH + H+ → (2R)-2,3-dihydroxy-3-methylbutanoate + NADP+ in the cytosol. ketol-acid reductoisomerase, encoded by LF82_1103.
- (2R)-2,3-dihydroxy-3-methylbutanoate → H2O + 3-methyl-2-oxobutanoate in the cytosol. dihydroxy-acid dehydratase, encoded by LF82_1104.